Cardiolipin Biosynthesis CL(20:4(5Z,8Z,11Z,14Z)/16:0/22:6(4Z,7Z,10Z,13Z,16Z,19Z)/20:2(11Z,14Z)) (SMP0682027)

Organism: Rattus norvegicus
Category: Metabolite Pathway / Metabolic

Description:
Cardiolipin (CL) is an important component of the inner mitochondrial membrane where it constitutes about 20% of the total lipid composition. It is essential for the optimal function of numerous enzymes that are involved in mitochondrial energy metabolism (Wikipedia). Cardiolipin biosynthesis occurs mainly in the mitochondria, but there also exists an alternative synthesis route for CDP-diacylglycerol that takes place in the endoplasmic reticulum. This second route may supplement this pathway. All membrane-localized enzymes are coloured dark green in the image. First, dihydroxyacetone phosphate (or glycerone phosphate) from glycolysis is used by the cytosolic enzyme glycerol-3-phosphate dehydrogenase [NAD(+)] to synthesize sn-glycerol 3-phosphate. Second, the mitochondrial outer membrane enzyme glycerol-3-phosphate acyltransferase esterifies an acyl-group to the sn-1 position of sn-glycerol 3-phosphate to form 1-acyl-sn-glycerol 3-phosphate (lysophosphatidic acid or LPA). Third, the enzyme 1-acyl-sn-glycerol-3-phosphate acyltransferase converts LPA into phosphatidic acid (PA or 1,2-diacyl-sn-glycerol 3-phosphate) by esterifying an acyl-group to the sn-2 position of the glycerol backbone. PA is then transferred to the inner mitochondrial membrane to continue cardiolipin synthesis. Fourth, magnesium-dependent phosphatidate cytidylyltransferase catalyzes the conversion of PA into CDP-diacylglycerol. Fifth, CDP-diacylglycerol--glycerol-3-phosphate 3-phosphatidyltransferase synthesizes phosphatidylglycerophosphate (PGP). Sixth, phosphatidylglycerophosphatase and protein-tyrosine phosphatase dephosphorylates PGP to form phosphatidylglycerol (PG). Last, cardiolipin synthase catalyzes the synthesis of cardiolipin by transferring a phosphatidyl group from a second CDP-diacylglycerol to PG. It requires a divalent metal cation cofactor.

References:
PMID 15057822, PMID 22673903, PMID 15489334, PMID 15632090